One subsystem of EMBL GEMs Bacillus cytotoxicus NVH 391 98, a genome-scale metabolic model of Bacillus cytotoxicus NVH 391 98: 7 reactions and 1 gene.
The model file names no subsystems; reactions are grouped by the subsystem or pathway that their identifiers have in BiGG, VMH, KEGG or MetaCyc, so a group may be only a fragment of its pathway.

- O2 + Ethanesulfonate + Flavin mononucleotide reduced -> Acetaldehyde + FMN + H+ + H2O + Sulfite in the cytosol. FMN dependent monooxygenase  ethanesulfonate, encoded by WP_012094463.1.
- Methanesulfonate + O2 + Flavin mononucleotide reduced -> Formaldehyde + FMN + H+ + H2O + Sulfite in the cytosol. FmnRD dependent monooxygenase  methanesulfonate, encoded by WP_012094463.1.
- O2 + Butanesulfonate + Flavin mononucleotide reduced -> Butanal + FMN + H+ + H2O + Sulfite in the cytosol. FMN dependent monooxygenase  butanesulfonate, encoded by WP_012094463.1.
- O2 + Flavin mononucleotide reduced + Hexanesulfonate -> FMN + H+ + H2O + Sulfite + Hexanal in the cytosol. FMN dependent monooxygenase  hexanesulfonate, encoded by WP_012094463.1.
- O2 + Taurine + Flavin mononucleotide reduced -> FMN + H+ + H2O + Sulfite + Aminoacetaldehyde in the cytosol. FMN dependent monooxygenase  taurine, encoded by WP_012094463.1.
- O2 + Flavin mononucleotide reduced + Sulfoacetate -> FMN + Glyoxylate + H+ + H2O + Sulfite in the cytosol. FMN dependent monooxygenase  sulfoacetate, encoded by WP_012094463.1.
- O2 + Flavin mononucleotide reduced + Isethionate -> FMN + Glycolaldehyde + H+ + H2O + Sulfite in the cytosol. FMN dependent monooxygenase  isethionate, encoded by WP_012094463.1.

Subsystem: Phosphate and sulfur